A KEGG organism pathway
Organism: Leuconostoc mesenteroides subsp. mesenteroides J18 (Prokaryotes > Bacteria > Bacilli > Leuconostoc)
The steps and any description are KEGG's general ones. This genome's genes are matched to them by orthology.

## Genes
  MI1_00850: preprotein translocase subunit SecY [K03076]
  MI1_01085: preprotein translocase subunit SecE [K03073]
  MI1_07460: preprotein translocase subunit SecG [K03075]
  MI1_01620: preprotein translocase subunit YajC [K03210]
  MI1_07470: preprotein translocase YidC [K03217]
  MI1_09075: hypothetical protein [K03217]
  MI1_00690: preprotein translocase subunit SecA [K03070; EC 7.4.2.8]
  MI1_07000: signal recognition particle [K03106; EC 3.6.5.4]
  MI1_07010: signal recognition particle-docking protein FtsY [K03110]
  MI1_05375: S26 family signal peptidase [K03100; EC 3.4.21.89]
  MI1_09070: S26 family signal peptidase [K03100; EC 3.4.21.89]

This pathway is Protein export - Leuconostoc mesenteroides subsp. mesenteroides J18.
KEGG pathway lmm03060
Class: Genetic Information Processing > Folding, sorting and degradation
